Alanine, aspartate and glutamate metabolism in Lactobacillus casei (strain ATCC 334)
Subsystem of Path2Models BMID000000141645, a genome-scale metabolic model of Lactobacillus casei (strain ATCC 334). It holds 28 reactions and 45 genes.
The model assigns no subsystems; reactions are grouped by the KEGG pathway of their KEGG reaction, so a group may be only a fragment of its pathway. Arrows are two-way because the pipeline did not curate directions.

- H2O + L-glutamine zwitterion + 5-phosphoribosyl diphosphate <-> diphosphate(3-) + 5-phosphonato-D-ribosylaminium(1-) + L-glutamate in the intracellular. 5-phosphoribosylamine:diphosphate phospho-alpha-D-ribosyltransferase (glutamate-amidating) (EC 2.4.2.14), encoded by LSEI_1750 or MetaCyc_GH4S_926_MONOMER or MetaCyc_GH4S_1749_MONOMER.
- H2O + 2 ATP + L-glutamine zwitterion + bicarbonate <-> 2 H(+) + carbamoyl phosphate(2-) + 2 ADP + L-glutamate + phosphate in the intracellular. hydrogen-carbonate:L-glutamine amido-ligase (ADP-forming, carbamate-phosphorylating) (EC 6.3.5.5), encoded by LSEI_1452 or LSEI_1453 or MetaCyc_GH4S_1451_MONOMER or MetaCyc_GH4S_1452_MONOMER.
- H(+) + N-carbamoyl-L-aspartate(2-) + phosphate <-> carbamoyl phosphate(2-) + L-aspartate(1-) in the intracellular. carbamoyl-phosphate:L-aspartate carbamoyltransferase (EC 2.1.3.2), encoded by LSEI_1455 or MetaCyc_GH4S_1454_MONOMER.
- H(+) + IMP(2-) + L-aspartate(1-) + GTP <-> 2 H(+) + GDP(2-) + N(6)-(1,2-dicarboxylatoethyl)-AMP(4-) + phosphate in the intracellular. IMP:L-aspartate ligase (GDP-forming) (EC 6.3.4.4), encoded by LSEI_0122 or MetaCyc_GH4S_122_MONOMER.
- AMP + fumarate(2-) <-> N(6)-(1,2-dicarboxylatoethyl)-AMP(4-) in the intracellular. N6-(1,2-dicarboxyethyl)AMP AMP-lyase (fumarate-forming) (EC 4.3.2.2), encoded by LSEI_1120 or MetaCyc_GH4S_1119_MONOMER.
- H2O + ATP + L-glutamine zwitterion + L-aspartate(1-) <-> H(+) + diphosphate(3-) + AMP + L-asparagine zwitterion + L-glutamate in the intracellular. L-aspartate:L-glutamine amido-ligase (AMP-forming) (EC 6.3.5.4), encoded by LSEI_2162 or LSEI_2253 or LSEI_2555 or LSEI_2556 or MetaCyc_GH4S_2160_MONOMER.
- NH4(+) + L-aspartate(1-) <-> L-asparagine zwitterion + H2O in the intracellular. L-Asparagine amidohydrolase (EC 3.5.1.1, 3.5.1.38, 3.5.5.4), encoded by LSEI_2253 or LSEI_2162 or MetaCyc_GH4S_2251_MONOMER or MetaCyc_GH4S_2741_MONOMER.
- H(+) + diphosphate(3-) + AMP + L-asparagine zwitterion <-> NH4(+) + ATP + L-aspartate(1-) in the intracellular. L-aspartate:ammonia ligase (AMP-forming) (EC 6.3.1.1, 6.3.5.4), encoded by LSEI_2162 or LSEI_2253 or MetaCyc_GH4S_2160_MONOMER.
- H(+) + L-aspartate(1-) <-> CO(2) + L-alanine zwitterion in the intracellular. L-aspartate 4-carboxy-lyase (L-alanine-forming) (EC 4.1.1.12), encoded by LSEI_2747.
- H2O + L-alanine zwitterion + NAD(+) <-> H(+) + NADH(2-) + NH4(+) + pyruvate in the intracellular. L-Alanine:NAD+ oxidoreductase (deaminating) (EC 1.4.1.1), encoded by LSEI_2182 or MetaCyc_GH4S_2180_MONOMER.
- 2 H(+) + NADH(2-) + succinate(2-) <-> 4-oxobutanoate + H2O + NAD(+) in the intracellular. Succinate-semialdehyde:NAD+ oxidoreductase (EC 1.2.1.16, 1.2.1.24), encoded by LSEI_2278.
- H(+) + NADH(2-) + 2-oxoglutarate + L-glutamine zwitterion <-> NAD(+) + 2 L-glutamate in the intracellular. L-glutamate:NAD+ oxidoreductase (transaminating) (EC 1.4.1.14), encoded by LSEI_2555 or LSEI_2556 or LSEI_2162.
- H(+) + 2-oxoglutarate + L-glutamine zwitterion + NADPH <-> NADP(+) + 2 L-glutamate in the intracellular. L-Glutamate:NADP+ oxidoreductase (transaminating) (EC 1.4.1.13), encoded by LSEI_2555 or LSEI_2556 or LSEI_2162 or MetaCyc_GH4S_2552_MONOMER.
- H(+) + L-glutamine zwitterion + ADP + phosphate <-> NH4(+) + ATP + L-glutamate in the intracellular. L-Glutamate:ammonia ligase (ADP-forming) (EC 6.3.1.2), encoded by LSEI_0439 or LSEI_1652 or MetaCyc_GH4S_438_MONOMER or MetaCyc_GH4S_1651_MONOMER or MetaCyc_GH4S_1652_MONOMER.
- L-glutamine zwitterion + beta-D-fructofuranose 6-phosphate(2-) <-> 2-ammonio-2-deoxy-D-glucopyranose 6-phosphate(1-) + L-glutamate in the intracellular. L-glutamine:D-fructose-6-phosphate isomerase (deaminating) (EC 2.6.1.16), encoded by LSEI_1019 or LSEI_2609 or LSEI_2889 or MetaCyc_GH4S_1018_MONOMER.
- H2O + L-glutamine zwitterion <-> NH4(+) + L-glutamate in the intracellular. L-Glutamine amidohydrolase (EC 1.4.1.13, 1.4.7.1, 3.5.1.2, 3.5.1.38, 4.3.3.6, 6.3.5.4, 6.3.5.5), encoded by LSEI_0439 or LSEI_1652 or MetaCyc_GH4S_1451_MONOMER or MetaCyc_GH4S_2160_MONOMER or MetaCyc_GH4S_1452_MONOMER or MetaCyc_GH4S_2552_MONOMER.
- H2O + NAD(+) + L-glutamate <-> H(+) + NADH(2-) + NH4(+) + 2-oxoglutarate in the intracellular. L-glutamate:NAD+ oxidoreductase (deaminating) (EC 1.4.1.2, 1.4.1.3, 1.4.1.4), encoded by LSEI_2555 or LSEI_2556.
- H2O + NADP(+) + L-glutamate <-> H(+) + NH4(+) + 2-oxoglutarate + NADPH in the intracellular. L-Glutamate:NADP+ oxidoreductase (deaminating) (EC 1.4.1.13, 1.4.1.2, 1.4.1.3, 1.4.1.4), encoded by LSEI_2555 or LSEI_2556 or MetaCyc_GH4S_2552_MONOMER.
- pyruvate + L-glutamate <-> 2-oxoglutarate + L-alanine zwitterion in the intracellular. L-Alanine:2-oxoglutarate aminotransferase (EC 2.6.1.2), encoded by LSEI_2182.
- oxaloacetate + L-glutamate <-> 2-oxoglutarate + L-aspartate(1-) in the intracellular. L-Aspartate:2-oxoglutarate aminotransferase (EC 2.6.1.1), encoded by MetaCyc_GH4S_1485_MONOMER or MetaCyc_GH4S_2155_MONOMER or MetaCyc_GH4S_2744_MONOMER.
- D-aspartate(1-) <-> L-aspartate(1-) in the intracellular. aspartate racemase (EC 5.1.1.13), encoded by LSEI_0224 or MetaCyc_GH4S_224_MONOMER.
- H(+) + diphosphate(3-) + AMP + (N(omega)-L-arginino)succinate(1-) <-> L-citrulline zwitterion + ATP + L-aspartate(1-) in the intracellular. L-Citrulline:L-aspartate ligase (AMP-forming) (EC 6.3.4.5), encoded by LSEI_2811 or MetaCyc_GH4S_2808_MONOMER.
- NH4(+) + fumarate(2-) <-> L-aspartate(1-) in the intracellular. L-Aspartate ammonia-lyase (EC 3.5.1.38, 4.3.1.1), encoded by LSEI_2863 or MetaCyc_GH4S_2860_MONOMER.
- pyruvate + L-aspartate(1-) <-> L-alanine zwitterion + oxaloacetate in the intracellular. L-alanine:oxaloacetate aminotransferase (EC 2.6.1.12), encoded by LSEI_2182.
- pyruvate + glycine <-> L-alanine zwitterion + glyoxylate in the intracellular. L-Alanine:glyoxylate aminotransferase (EC 2.6.1.44), encoded by LSEI_2182.
- 3 H(+) + carbamoyl phosphate(2-) + 2 ADP + phosphate <-> CO(2) + NH4(+) + H2O + 2 ATP in the intracellular. Carbon-dioxide:ammonia ligase (ADP-forming,carbamate-phosphorylating) (EC 6.3.4.16), encoded by MetaCyc_GH4S_1451_MONOMER.
- 2 H(+) + succinate(2-) + NADPH <-> 4-oxobutanoate + H2O + NADP(+) in the intracellular. Succinate-semialdehyde:NADP+ oxidoreductase (EC 1.2.1.16, 1.2.1.79), encoded by LSEI_2278.
- L-argininium(1+) + fumarate(2-) <-> (N(omega)-L-arginino)succinate(1-) in the intracellular. 2-(Nomega-L-arginino)succinate arginine-lyase (fumarate-forming) (EC 4.3.2.1), encoded by LSEI_2812 or MetaCyc_GH4S_2809_MONOMER.

Genes: LSEI_1750, MetaCyc_GH4S_926_MONOMER, MetaCyc_GH4S_1749_MONOMER, LSEI_1120, MetaCyc_GH4S_1119_MONOMER, LSEI_0122, MetaCyc_GH4S_122_MONOMER, LSEI_1452, LSEI_1453, MetaCyc_GH4S_1451_MONOMER, MetaCyc_GH4S_1452_MONOMER, LSEI_1455, MetaCyc_GH4S_1454_MONOMER, LSEI_2162, LSEI_2253, LSEI_2555, LSEI_2556, MetaCyc_GH4S_2160_MONOMER, LSEI_2747, MetaCyc_GH4S_2251_MONOMER, MetaCyc_GH4S_2741_MONOMER, LSEI_0224, MetaCyc_GH4S_224_MONOMER, LSEI_2811, MetaCyc_GH4S_2808_MONOMER, LSEI_2863, MetaCyc_GH4S_2860_MONOMER, LSEI_2812, MetaCyc_GH4S_2809_MONOMER, LSEI_2182, MetaCyc_GH4S_2180_MONOMER, LSEI_2278, MetaCyc_GH4S_2552_MONOMER, LSEI_0439, LSEI_1652, MetaCyc_GH4S_438_MONOMER, MetaCyc_GH4S_1651_MONOMER, MetaCyc_GH4S_1652_MONOMER, LSEI_1019, LSEI_2609, LSEI_2889, MetaCyc_GH4S_1018_MONOMER, MetaCyc_GH4S_1485_MONOMER, MetaCyc_GH4S_2155_MONOMER, MetaCyc_GH4S_2744_MONOMER